Riboflavin Metabolism in Homo sapiens
Subsystem of iMOLT4 (opencobra/cobratoolbox), a genome-scale metabolic model of Homo sapiens. It holds 4 reactions and 4 genes.

1. FAD diphosphatase (FADDP), EC 3.6.1.18, 3.6.1.9
   H2O + Flavin adenine dinucleotide oxidized => 2 proton + AMP + FMN  (cytosol)
   Genes: ENPP1

2. ACP1(FMN) (ACP1_FMN), EC 3.1.3.102, 3.1.3.2
   H2O + FMN => hydrogenphosphate + Riboflavin  (cytosol)
   Genes: (ACP1) or (ACP1) or (ACP1)

3. Riboflavin kinase (RBFK), EC 2.7.1.26
   ATP(4-) + Riboflavin => proton + ADP + FMN  (cytosol)
   Genes: RFK

4. FMN adenylyltransferase (FMNAT), EC 2.7.7.2
   ATP(4-) + proton + FMN => Diphosphate + Flavin adenine dinucleotide oxidized  (cytosol)
   Genes: (FLAD1) or (FLAD1)

Genes: ACP1, ENPP1, FLAD1, RFK